Cardiolipin Biosynthesis CL(16:0/18:4(6Z,9Z,12Z,15Z)/22:6(4Z,7Z,10Z,13Z,16Z,19Z)/16:1(9Z)) (SMP0587200)

Organism: Bos taurus
Category: Metabolite Pathway / Metabolic
Propagated by homology from SMP0495540

Description:
Cardiolipin (CL) is an important component of the inner mitochondrial membrane where it constitutes about 20% of the total lipid composition. It is essential for the optimal function of numerous enzymes that are involved in mitochondrial energy metabolism (Wikipedia). Cardiolipin biosynthesis occurs mainly in the mitochondria, but there also exists an alternative synthesis route for CDP-diacylglycerol that takes place in the endoplasmic reticulum. This second route may supplement this pathway. All membrane-localized enzymes are coloured dark green in the image. First, dihydroxyacetone phosphate (or glycerone phosphate) from glycolysis is used by the cytosolic enzyme glycerol-3-phosphate dehydrogenase [NAD(+)] to synthesize sn-glycerol 3-phosphate. Second, the mitochondrial outer membrane enzyme glycerol-3-phosphate acyltransferase esterifies an acyl-group to the sn-1 position of sn-glycerol 3-phosphate to form 1-acyl-sn-glycerol 3-phosphate (lysophosphatidic acid or LPA). Third, the enzyme 1-acyl-sn-glycerol-3-phosphate acyltransferase converts LPA into phosphatidic acid (PA or 1,2-diacyl-sn-glycerol 3-phosphate) by esterifying an acyl-group to the sn-2 position of the glycerol backbone. PA is then transferred to the inner mitochondrial membrane to continue cardiolipin synthesis. Fourth, magnesium-dependent phosphatidate cytidylyltransferase catalyzes the conversion of PA into CDP-diacylglycerol. Fifth, CDP-diacylglycerol--glycerol-3-phosphate 3-phosphatidyltransferase synthesizes phosphatidylglycerophosphate (PGP). Sixth, phosphatidylglycerophosphatase and protein-tyrosine phosphatase dephosphorylates PGP to form phosphatidylglycerol (PG). Last, cardiolipin synthase catalyzes the synthesis of cardiolipin by transferring a phosphatidyl group from a second CDP-diacylglycerol to PG. It requires a divalent metal cation cofactor.

Reactions among these elements:
1. Dihydroxyacetone phosphate + NADH => Glycerol 3-phosphate + NAD; catalysed by Glycerol-3-phosphate dehydrogenase [NAD(+)], cytoplasmic (GPD1)
2. LysoPA(16:0/0:0) + Stearidonoyl-CoA => Coenzyme A + PA(16:0/18:4(6Z,9Z,12Z,15Z)); catalysed by 1-Acyl-sn-glycerol-3-phosphate acyltransferase epsilon

Proteins:
Glycerol-3-phosphate dehydrogenase [NAD(+)], cytoplasmic (GPD1, Q5EA88); Glycerol-3-phosphate dehydrogenase [NAD(+)], cytoplasmic (GPD1, Q2HJE6); Phosphatidate cytidylyltransferase 2 (CDS2, A0JNC1); CDP-diacylglycerol--glycerol-3-phosphate 3-phosphatidyltransferase, mitochondrial (PGS1, Q2KJ28); Glycerol-3-phosphate acyltransferase; 1-Acyl-sn-glycerol-3-phosphate acyltransferase epsilon; Phosphatidylglycerophosphatase and protein-tyrosine phosphatase 1; Cardiolipin synthase

Genes in the diagram:
GPAM, AGPAT4, PTPMT1, CRLS1

Metabolites:
CDP-DG(22:6(4Z,7Z,10Z,13Z,16Z,19Z)/16:1(9Z)); Coenzyme A; Cytidine monophosphate; Cytidine triphosphate; Dihydroxyacetone phosphate; Glycerol 3-phosphate; Hydrogen Ion; LysoPA(16:0/0:0); NAD; NADH; PA(16:0/18:4(6Z,9Z,12Z,15Z)); PG(16:0/16:0); Phosphate; Pyrophosphate; Stearidonoyl-CoA; Water

References:
PMID 16305752, PMID 16276094, PMID 19393038